One subsystem of AGORA2 Campylobacter coli H8, a genome-scale metabolic model of Campylobacter coli H8, version 2.01: 4 reactions and 2 genes.

reaction | equation | compartment | EC | gene rule | PMID
Coniferyl aldehyde:NADP oxidoreductase | Coniferaldehyde + H2O + NADP+ <=> Ferulate + 2 H+ + NADPH | cytosol | - | CCO93_RS07210 or hemA | -
Coniferyl aldehyde:NAD oxidoreductase | Coniferaldehyde + H2O + NAD+ <=> Ferulate + 2 H+ + NADH | cytosol | - | CCO93_RS07210 or hemA | -
sinapoyl aldehyde:NADP oxidoreductase | H2O + NADP+ + Sinapaldehyde <=> 2 H+ + NADPH + Sinapate | cytosol | - | CCO93_RS07210 or hemA | -
sinapoyl aldehyde:NAD oxidoreductase | H2O + NAD+ + Sinapaldehyde <=> 2 H+ + NADH + Sinapate | cytosol | - | CCO93_RS07210 or hemA | -

Genes: CCO93_RS07210, hemA

Subsystem: Phenylpropanoid biosynthesis